sucrose biosynthesis I (from photosynthesis) in an organism or community that the file does not name
Subsystem of output_orthofinder_from_UTI89 (PaulineGHG/aucomana), a genome-scale metabolic model of an organism or community that the file does not name. It holds 5 reactions and 8 genes.

1. hypothetical protein
   β-D-fructose 1,6-bisphosphate ⇌ glycerone phosphate + D-glyceraldehyde 3-phosphate  (cytosol)
   Genes: (ECIAI1_3045) or (ECIAI1_2171)

2. glyceraldehyde-3-phosphate dehydrogenase A
   D-glyceraldehyde 3-phosphate + phosphate + NAD+ ⇌ H+ + 3-phospho-D-glyceroyl phosphate + NADH  (cytosol)
   Genes: (ECIAI1_1843) or (ECIAI1_1411)

3. phosphoglycerate kinase
   3-phospho-D-glycerate + ATP ⇌ 3-phospho-D-glyceroyl phosphate + ADP  (cytosol)
   Genes: ECIAI1_3046

4. fructose-1,6-bisphosphatase
   β-D-fructose 1,6-bisphosphate + H2O → phosphate + β-D-fructofuranose 6-phosphate  (cytosol)
   Genes: (ECIAI1_4130) or (ECIAI1_4464)

5. glucose-6-phosphate isomerase
   D-glucopyranose 6-phosphate ⇌ β-D-fructofuranose 6-phosphate  (cytosol)
   Genes: ECIAI1_4250